Oxidative Phosphorylation in an organism or community that the file does not name
Subsystem of GapfilledCSC031 (pnnl-predictive-phenomics/concerto), a genome-scale metabolic model of an organism or community that the file does not name. It holds 24 reactions and 27 genes.
The model file names no subsystems; reactions are grouped by the subsystem or pathway that their identifiers have in BiGG, VMH, KEGG or MetaCyc, so a group may be only a fragment of its pathway.

reaction | equation | compartment | EC | gene rule | PMID
CYO1b | 2 Ferrocytochrome c C42H53FeN8O6S2 + 0.5 O2 → 2 Ferricytochrome c C42H52FeN8O6S2 + H2O | cytosol | - | LFNDFJ_02070 and LFNDFJ_02075 and LFNDFJ_02115 and LFNDFJ_02895 | -
CYTBD: Cytochrome oxidase bd (ubiquinol-8: 2 protons) | 2 H+ [cytosol] + 0.5 O2 [cytosol] + Ubiquinol-8 [cytosol] → H2O [cytosol] + 2 H+ [extracellular space] + Ubiquinone-8 [cytosol] | several | - | LFNDFJ_15840 or (LFNDFJ_15840 and LFNDFJ_15845) | -
G3PD5: Glycerol-3-phosphate dehydrogenase (ubiquinone-8) | Glycerol 3-phosphate + Ubiquinone-8 → Dihydroxyacetone phosphate + Ubiquinol-8 | cytosol | - | LFNDFJ_03345 | -
GLCDpp: Glucose dehydrogenase (ubiquinone-8 as acceptor) (periplasm) | D-Glucose [periplasm] + H2O [periplasm] + Ubiquinone-8 [cytosol] → D-Gluconate [periplasm] + H+ [periplasm] + Ubiquinol-8 [cytosol] | several | - | LFNDFJ_03475 | -
LDH_D2: D-lactate dehydrogenase | D-Lactate + Ubiquinone-8 → Pyruvate + Ubiquinol-8 | cytosol | - | LFNDFJ_05020 | -
POX: Pyruvate oxidase | H2O + Pyruvate + Ubiquinone-8 → Acetate + CO2 + Ubiquinol-8 | cytosol | - | LFNDFJ_17895 | -
L_LACD2: L-Lactate dehydrogenase (ubiquinone) | L-Lactate + Ubiquinone-8 → Pyruvate + Ubiquinol-8 | cytosol | 1.1.2.3 | LFNDFJ_18230 | -
NADH5: NADH dehydrogenase (ubiquinone-8 ) | H+ + NADH + Ubiquinone-8 → NAD+ + Ubiquinol-8 | cytosol | - | LFNDFJ_07090 or LFNDFJ_11355 | -
NADH9: NADH dehydrogenase (demethylmenaquinone-8 & 0 protons) | 2-Demethylmenaquinone 8 + H+ + NADH → 2-Demethylmenaquinol 8 + NAD+ | cytosol | - | LFNDFJ_07090 | -
NADPHQR2: NADPH Quinone Reductase (Ubiquinone-8) | H+ + NADPH + Ubiquinone-8 → NADP+ + Ubiquinol-8 | cytosol | - | LFNDFJ_01535 or LFNDFJ_11355 | -
NO3R1: Nitrate reductase (Ubiquinol-8) | 2 H+ [cytosol] + Nitrate [cytosol] + Ubiquinol-8 [cytosol] → H2O [cytosol] + 2 H+ [extracellular space] + Nitrite [cytosol] + Ubiquinone-8 [cytosol] | several | - | LFNDFJ_15875 or (LFNDFJ_15860 and LFNDFJ_15865 and LFNDFJ_15870) | -
NTRIR2x: Nitrite Reductase (NADH) | 5 H+ + 3 NADH + Nitrite → 2 H2O + 3 NAD+ + Ammonium | cytosol | 1.7.1.15, 1.7.1.4 | LFNDFJ_03670 or LFNDFJ_03700 or LFNDFJ_15745 | -
PPK: Polyphosphate kinase | ATP + Phosphate → ADP + Diphosphate | cytosol | - | LFNDFJ_17420 | -
PPK2: Polyphosphate kinase | ATP + Diphosphate → ADP + Inorganic triphosphate | cytosol | - | LFNDFJ_17420 or LFNDFJ_18420 | -
QMO2: Quinol monooxygenase (Ubiquinol-8) | 2 O2 + Ubiquinol-8 → 2 H+ + 2 Superoxide anion + Ubiquinone-8 | cytosol | - | - | -
SUCDi: Succinate dehydrogenase (irreversible) | Ubiquinone-8 + Succinate → Fumarate + Ubiquinol-8 | cytosol | - | LFNDFJ_09500 | -
TRDR: Thioredoxin reductase (NADPH) | H+ + NADPH + Oxidized thioredoxin → NADP+ + Reduced thioredoxin | cytosol | 1.6.4.5, 1.8.1.9 | LFNDFJ_11390 or LFNDFJ_13225 | -
CYTBDpp: Cytochrome oxidase bd (ubiquinol-8: 2 protons) (periplasm) | 2 H+ [cytosol] + 0.5 O2 [cytosol] + Ubiquinol-8 [cytosol] → H2O [cytosol] + 2 H+ [periplasm] + Ubiquinone-8 [cytosol] | several | - | - | -
CYTBD2pp: Cytochrome oxidase bd (menaquinol-8: 2 protons) (periplasm) | 2 H+ [cytosol] + Menaquinol 8 [cytosol] + 0.5 O2 [cytosol] → H2O [cytosol] + 2 H+ [periplasm] + Menaquinone 8 [cytosol] | several | - | LFNDFJ_15845 and LFNDFJ_15850 | -
L_LACD3: L-Lactate dehydrogenase (menaquinone) | L-Lactate + Menaquinone 8 → Menaquinol 8 + Pyruvate | cytosol | 1.1.2.3 | LFNDFJ_18230 | -
NO3R2: Nitrate reductase (Menaquinol-8) | 2 H+ [cytosol] + Menaquinol 8 [cytosol] + Nitrate [cytosol] → H2O [cytosol] + 2 H+ [extracellular space] + Menaquinone 8 [cytosol] + Nitrite [cytosol] | several | - | LFNDFJ_15860 and LFNDFJ_15865 and LFNDFJ_15870 and LFNDFJ_15875 | -
NADH10: NADH dehydrogenase (menaquinone-8 & 0 protons) | H+ + Menaquinone 8 + NADH → Menaquinol 8 + NAD+ | cytosol | - | LFNDFJ_07090 | -
CBFC2pp: Cytochrome b6/f complex periplasm | 2 Ferricytochrome c6 [periplasm] + Plastoquinol [periplasm] + 4 H+ [cytosol] → 2 Ferrocytochrome c6 [periplasm] + Plastoquinone [periplasm] + 4 H+ [periplasm] | several | - | - | -
CYO1bpp_syn: Cytochrome c oxidase, synechocystis (2 protons) | 2 Ferrocytochrome c6 [periplasm] + 4 H+ [cytosol] + 0.5 O2 [periplasm] → 2 Ferricytochrome c6 [periplasm] + H2O [periplasm] + 2 H+ [periplasm] | several | - | - | -

Genes: LFNDFJ_02070, LFNDFJ_02075, LFNDFJ_02115, LFNDFJ_02895, LFNDFJ_15840, LFNDFJ_15845, LFNDFJ_15850, LFNDFJ_03345, LFNDFJ_03475, LFNDFJ_05020, LFNDFJ_18230, LFNDFJ_07090, LFNDFJ_11355, LFNDFJ_01535, LFNDFJ_15875, LFNDFJ_15860, LFNDFJ_15865, LFNDFJ_15870, LFNDFJ_03670, LFNDFJ_03700, LFNDFJ_15745, LFNDFJ_17895, LFNDFJ_17420, LFNDFJ_18420, LFNDFJ_09500, LFNDFJ_11390, LFNDFJ_13225